Exopolysaccharide biosynthesis - Porphyrobacter sp. CACIAM 03H1
KEGG pathway porc00543
Organism: Porphyrobacter sp. CACIAM 03H1 (Prokaryotes > Bacteria > Alphaproteobacteria > Porphyrobacter)
The steps and any description are KEGG's general ones. This genome's genes are matched to them by orthology.
Only part of this genome's gene assignments is listed here.
Class: Metabolism > Glycan biosynthesis and metabolism

## Genes
  CBR61_12810: glycosyl transferase [K16564; EC 2.4.-.-]
